Alanine and Aspartate Metabolism in Campylobacter jejuni subsp. jejuni NCTC 11168 = ATCC 700819
Subsystem of Campylobacter_jejuni_subsp._jejuni_NCTC_11168_SEED_model (dengxiao01/model_contorl), a genome-scale metabolic model of Campylobacter jejuni subsp. jejuni NCTC 11168 = ATCC 700819. It holds 4 reactions and 3 genes.
The model file names no subsystems; reactions are grouped by the subsystem or pathway that their identifiers have in BiGG, VMH, KEGG or MetaCyc, so a group may be only a fragment of its pathway.

1. mnxr95693c3, EC 2.6.1.21, 5.1.1.1
   D-alanine <=> L-alanine  (cytoplasm)
   Genes: peg.836
   Rhea 20249, 20250; KEGG R00401; MetaNetX MNXR95693

2. mnxr192440c3, EC 3.4.19.5, 3.5.1.1, 3.5.1.26, 3.5.1.38, 3.5.5.4
   L-asparagine + H2O => L-aspartate + NH4(+)  (cytoplasm)
   Genes: peg.29
   Rhea 21016, 21017; KEGG R00485; MetaNetX MNXR192440

3. mnxr96060c3, EC 6.3.1.1, 6.3.5.4
   L-aspartate + ATP + NH4(+) => L-asparagine + diphosphate + H(+) + AMP  (cytoplasm)
   Rhea 11372, 11373; KEGG R00483; MetaNetX MNXR96060

4. mnxr96099c3, EC 3.5.1.38, 4.3.1.1
   L-aspartate <=> NH4(+) + fumarate  (cytoplasm)
   Genes: peg.76
   Rhea 16601, 16602; KEGG R00490; MetaNetX MNXR96099

Genes: peg.29, peg.836, peg.76